# Biosynthesis of cofactors - Asparagus officinalis (garden asparagus) (part 1 of 2)
KEGG pathway aof01240
Organism: Asparagus officinalis (garden asparagus) (Eukaryotes > Plants > Monocots > Asparagus family)
Derived from the reference map by orthology, which does not show that the pathway is active here.
Only part of this genome's gene assignments is listed here.
Class: Pathway map

Phylloquinone biosynthesis, chorismate (+ phytyl-PP) => phylloquinol (module M00932, complete in this genome):
1. Chorismate <=> Isochorismate (R01717, EC 5.4.4.2). Catalysed by menaquinone-specific isochorismate synthase: 109820561; isochorismate synthase / 2-succinyl-5-enolpyruvyl-6-hydroxy-3-cyclohexene-1-carboxylate synthase / 2-succinyl-6-hydroxy-2,4-cyclohexadiene-1-carboxylate synthase / o-succinylbenzoate synthase: 109840254.
2. Isochorismate => 2-Succinyl-5-enolpyruvyl-6-hydroxy-3-cyclohexene-1-carboxylate. Isochorismate + 2-Oxoglutarate <=> 2-Succinyl-5-enolpyruvyl-6-hydroxy-3-cyclohexene-1-carboxylate + CO2 (R08165, EC 2.2.1.9). Catalysed by isochorismate synthase / 2-succinyl-5-enolpyruvyl-6-hydroxy-3-cyclohexene-1-carboxylate synthase / 2-succinyl-6-hydroxy-2,4-cyclohexadiene-1-carboxylate synthase / o-succinylbenzoate synthase: 109840254.
3. 2-Succinyl-5-enolpyruvyl-6-hydroxy-3-cyclohexene-1-carboxylate => (1R,6R)-6-Hydroxy-2-succinylcyclohexa-2,4-diene-1-carboxylate. 2-Succinyl-5-enolpyruvyl-6-hydroxy-3-cyclohexene-1-carboxylate <=> (1R,6R)-6-Hydroxy-2-succinylcyclohexa-2,4-diene-1-carboxylate + Pyruvate (R08166, EC 4.2.99.20). Catalysed by isochorismate synthase / 2-succinyl-5-enolpyruvyl-6-hydroxy-3-cyclohexene-1-carboxylate synthase / 2-succinyl-6-hydroxy-2,4-cyclohexadiene-1-carboxylate synthase / o-succinylbenzoate synthase: 109840254.
4. (1R,6R)-6-Hydroxy-2-succinylcyclohexa-2,4-diene-1-carboxylate => 2-Succinylbenzoate. 2-Succinylbenzoate + H2O <=> (1R,6R)-6-Hydroxy-2-succinylcyclohexa-2,4-diene-1-carboxylate (R04031, EC 4.2.1.113). Catalysed by isochorismate synthase / 2-succinyl-5-enolpyruvyl-6-hydroxy-3-cyclohexene-1-carboxylate synthase / 2-succinyl-6-hydroxy-2,4-cyclohexadiene-1-carboxylate synthase / o-succinylbenzoate synthase: 109840254.
5. 2-Succinylbenzoate => 2-Succinylbenzoyl-CoA. ATP + 2-Succinylbenzoate + CoA <=> AMP + Diphosphate + 2-Succinylbenzoyl-CoA (R04030, EC 6.2.1.26). Catalysed by o-succinylbenzoate---CoA ligase: 109845137.
6. 2-Succinylbenzoyl-CoA => 1,4-Dihydroxy-2-naphthoyl-CoA. 2-Succinylbenzoyl-CoA <=> 1,4-Dihydroxy-2-naphthoyl-CoA + H2O (R07263, EC 4.1.3.36). Catalysed by naphthoate synthase: 109841847.
7. 1,4-Dihydroxy-2-naphthoyl-CoA => 1,4-Dihydroxy-2-naphthoate. 1,4-Dihydroxy-2-naphthoyl-CoA + H2O <=> 1,4-Dihydroxy-2-naphthoate + CoA (R07262, EC 3.1.2.28). Catalysed by 1,4-dihydroxy-2-naphthoyl-CoA hydrolase: 109833729, 109841253.
8. 1,4-Dihydroxy-2-naphthoate => 2-Carboxy-1,4-naphthoquinone. Reaction R12254.
9. 2-Carboxy-1,4-naphthoquinone + Phytyl diphosphate => 2-Phytyl-1,4-naphthoquinone. Phytyl diphosphate + 2-Carboxy-1,4-naphthoquinone <=> 2-Phytyl-1,4-naphthoquinone + Diphosphate + CO2 (R12255, EC 2.5.1.130). Catalysed by 2-carboxy-1,4-naphthoquinone phytyltransferase: 109835033.
10. 2-Phytyl-1,4-naphthoquinone => Demethylphylloquinol. 2-Phytyl-1,4-naphthoquinone + NADPH + H+ <=> Demethylphylloquinol + NADP+ (R11061, EC 1.6.5.12). Catalysed by demethylphylloquinone reductase: 109832866.
11. Demethylphylloquinol => Phylloquinol. Demethylphylloquinol + S-Adenosyl-L-methionine <=> Phylloquinol + S-Adenosyl-L-homocysteine (R04994, EC 2.1.1.329). Catalysed by demethylphylloquinol methyltransferase: 109828899.

Riboflavin biosynthesis, plants and bacteria, GTP => riboflavin/FMN/FAD (module M00125, complete in this genome):
1. GTP => 2,5-Diamino-6-(5-phospho-D-ribosylamino)pyrimidin-4(3H)-one. GTP + 4 H2O <=> Formate + 2,5-Diamino-6-(5-phospho-D-ribosylamino)pyrimidin-4(3H)-one + 2 Orthophosphate (R00425, EC 3.5.4.25). Catalysed by 3,4-dihydroxy 2-butanone 4-phosphate synthase / GTP cyclohydrolase II: 109829901, 109832790.
2. 2,5-Diamino-6-(5-phospho-D-ribosylamino)pyrimidin-4(3H)-one => 5-Amino-6-(5'-phosphoribosylamino)uracil. 2,5-Diamino-6-(5-phospho-D-ribosylamino)pyrimidin-4(3H)-one + H2O <=> 5-Amino-6-(5'-phosphoribosylamino)uracil + Ammonia (R03459, EC 3.5.4.26). Catalysed by diaminohydroxyphosphoribosylaminopyrimidine deaminase / 5-amino-6-(5-phosphoribosylamino)uracil reductase: 109822157, 109833166.
3. 5-Amino-6-(5'-phosphoribosylamino)uracil => 5-Amino-6-(5'-phospho-D-ribitylamino)uracil. 5-Amino-6-(5'-phospho-D-ribitylamino)uracil + NADP+ <=> 5-Amino-6-(5'-phosphoribosylamino)uracil + NADPH + H+ (R03458, EC 1.1.1.193). Catalysed by diaminohydroxyphosphoribosylaminopyrimidine deaminase / 5-amino-6-(5-phosphoribosylamino)uracil reductase: 109822157, 109833166.
4. 5-Amino-6-(5'-phospho-D-ribitylamino)uracil => 5-Amino-6-(1-D-ribitylamino)uracil. 5-Amino-6-(5'-phospho-D-ribitylamino)uracil + H2O <=> 5-Amino-6-(1-D-ribitylamino)uracil + Orthophosphate (R07280, EC 3.1.3.104). Catalysed by FMN hydrolase / 5-amino-6-(5-phospho-D-ribitylamino)uracil phosphatase: 109830548; 5-amino-6-(5-phospho-D-ribitylamino)uracil phosphatase: 109819571.
5. New starting compound: D-Ribulose 5-phosphate => L-3,4-Dihydroxybutan-2-one 4-phosphate. D-Ribulose 5-phosphate <=> L-3,4-Dihydroxybutan-2-one 4-phosphate + Formate (R07281, EC 4.1.99.12). Catalysed by 3,4-dihydroxy 2-butanone 4-phosphate synthase / GTP cyclohydrolase II: 109829901, 109832790.
6. 5-Amino-6-(1-D-ribitylamino)uracil + L-3,4-Dihydroxybutan-2-one 4-phosphate => 6,7-Dimethyl-8-(D-ribityl)lumazine. 5-Amino-6-(1-D-ribitylamino)uracil + L-3,4-Dihydroxybutan-2-one 4-phosphate <=> 6,7-Dimethyl-8-(D-ribityl)lumazine + 2 H2O + Orthophosphate (R04457, EC 2.5.1.78). Catalysed by 6,7-dimethyl-8-ribityllumazine synthase: 109827279, 109830171.
7. 6,7-Dimethyl-8-(D-ribityl)lumazine => Riboflavin. 2 6,7-Dimethyl-8-(D-ribityl)lumazine <=> Riboflavin + 5-Amino-6-(1-D-ribitylamino)uracil (R00066, EC 2.5.1.9). Catalysed by riboflavin synthase: 109840019.
8. Riboflavin => FMN. ATP + Riboflavin <=> ADP + FMN (R00549, EC 2.7.1.26). Catalysed by riboflavin kinase / FMN hydrolase: 109836442.
9. FMN => FAD. ATP + FMN <=> Diphosphate + FAD (R00161, EC 2.7.7.2). Catalysed by FAD synthetase: 109839584.

Ascorbate biosynthesis, plants, fructose-6P => ascorbate (module M00114, complete in this genome):
1. D-Fructose 6-phosphate => D-Mannose 6-phosphate. D-Mannose 6-phosphate <=> D-Fructose 6-phosphate (R00772, EC 5.3.1.8). Catalysed by mannose-6-phosphate isomerase: 109829149, 109845521.
2. D-Mannose 6-phosphate <=> D-Mannose 1-phosphate (R01818, EC 5.4.2.8). Catalysed by phosphomannomutase: 109819845, 109827490, 109848908.
3. D-Mannose 1-phosphate => GDP-mannose. GTP + D-Mannose 1-phosphate <=> Diphosphate + GDP-mannose (R00885, EC 2.7.7.13). Catalysed by mannose-1-phosphate guanylyltransferase: 109820040, 109822912, 109843130.
4. GDP-mannose <=> GDP-L-galactose (R00889, EC 5.1.3.18). Catalysed by GDP-D-mannose 3', 5'-epimerase: 109833016, 109848237.
5. GDP-L-galactose => beta-L-Galactose 1-phosphate. GDP-L-galactose + D-Mannose 1-phosphate <=> beta-L-Galactose 1-phosphate + GDP-mannose (R07678, EC 2.7.7.69). Catalysed by GDP-L-galactose phosphorylase: 109822322, 109824188, 109846243, 109846676, 109848340.
6. beta-L-Galactose 1-phosphate => L-Galactose. beta-L-Galactose 1-phosphate + H2O <=> L-Galactose + Orthophosphate (R07674, EC 3.1.3.93). Catalysed by inositol-phosphate phosphatase / L-galactose 1-phosphate phosphatase: 109820443, 109820444, 109834403.
7. L-Galactose => L-Galactono-1,4-lactone. L-Galactose + NAD+ <=> L-Galactono-1,4-lactone + NADH + H+ (R07675, EC 1.1.1.316). Catalysed by L-galactose dehydrogenase: 109834292.
8. L-Galactono-1,4-lactone => Ascorbate. L-Galactono-1,4-lactone + 2 Ferricytochrome c <=> Ascorbate + 2 Ferrocytochrome c + 2 H+ (R00640, EC 1.3.2.3). Catalysed by L-galactono-1,4-lactone dehydrogenase: 109827193.

Tetrahydrofolate biosynthesis, GTP => THF (module M00126, complete in this genome):
1. GTP => Formamidopyrimidine nucleoside triphosphate. GTP + H2O <=> Formamidopyrimidine nucleoside triphosphate (R00428, EC 3.5.4.16). Catalysed by GTP cyclohydrolase IA: 109839630.
2. Formamidopyrimidine nucleoside triphosphate => 2,5-Diaminopyrimidine nucleoside triphosphate. Formamidopyrimidine nucleoside triphosphate + H2O <=> 2,5-Diaminopyrimidine nucleoside triphosphate + Formate (R05046, EC 3.5.4.16). Catalysed by GTP cyclohydrolase IA: 109839630.
3. 2,5-Diaminopyrimidine nucleoside triphosphate <=> 2,5-Diamino-6-(5'-triphosphoryl-3',4'-trihydroxy-2'-oxopentyl)-amino-4-oxopyrimidine (R05048, EC 3.5.4.16). Catalysed by GTP cyclohydrolase IA: 109839630.
4. 2,5-Diamino-6-(5'-triphosphoryl-3',4'-trihydroxy-2'-oxopentyl)-amino-4-oxopyrimidine => 7,8-Dihydroneopterin 3'-triphosphate. 7,8-Dihydroneopterin 3'-triphosphate + H2O <=> 2,5-Diamino-6-(5'-triphosphoryl-3',4'-trihydroxy-2'-oxopentyl)-amino-4-oxopyrimidine (R04639, EC 3.5.4.16). Catalysed by GTP cyclohydrolase IA: 109839630.
5. 7,8-Dihydroneopterin 3'-triphosphate => Dihydroneopterin phosphate. Reaction R04638.
6. Dihydroneopterin phosphate => 7,8-Dihydroneopterin. Reaction R04621.
- Alternative to steps 5-6: 7,8-Dihydroneopterin 3'-triphosphate => 7,8-Dihydroneopterin. 7,8-Dihydroneopterin 3'-triphosphate + 3 H2O <=> 7,8-Dihydroneopterin + 3 Orthophosphate (R04620, EC 3.1.3.1). Catalysed by alkaline phosphatase D: 109839102.
7. 7,8-Dihydroneopterin => 6-(Hydroxymethyl)-7,8-dihydropterin. 7,8-Dihydroneopterin <=> Glycolaldehyde + 6-(Hydroxymethyl)-7,8-dihydropterin (R03504, EC 4.1.2.25). Catalysed by 7,8-dihydroneopterin aldolase/epimerase/oxygenase: 109821481, 109844084.
8. 6-(Hydroxymethyl)-7,8-dihydropterin => 6-Hydroxymethyl-7,8-dihydropterin diphosphate. ATP + 6-(Hydroxymethyl)-7,8-dihydropterin <=> AMP + 6-Hydroxymethyl-7,8-dihydropterin diphosphate (R03503, EC 2.7.6.3). Catalysed by 2-amino-4-hydroxy-6-hydroxymethyldihydropteridine diphosphokinase / dihydropteroate synthase: 109844581, 109846435.
9. From the product of step 7: 6-(Hydroxymethyl)-7,8-dihydropterin => Dihydropteroate. 6-(Hydroxymethyl)-7,8-dihydropterin + 4-Aminobenzoate <=> Dihydropteroate + H2O (R03066, EC 2.5.1.15). Catalysed by 2-amino-4-hydroxy-6-hydroxymethyldihydropteridine diphosphokinase / dihydropteroate synthase: 109844581, 109846435.
10. From the product of step 8: 6-Hydroxymethyl-7,8-dihydropterin diphosphate => Dihydropteroate. 6-Hydroxymethyl-7,8-dihydropterin diphosphate + 4-Aminobenzoate <=> Diphosphate + Dihydropteroate (R03067, EC 2.5.1.15). Catalysed by 2-amino-4-hydroxy-6-hydroxymethyldihydropteridine diphosphokinase / dihydropteroate synthase: 109844581, 109846435.
11. Dihydropteroate => Dihydrofolate. ATP + Dihydropteroate + L-Glutamate <=> ADP + Orthophosphate + Dihydrofolate (R02237, EC 6.3.2.12, 6.3.2.17). Catalysed by folylpolyglutamate synthase: 109822915, 109822916, 109840735; dihydrofolate synthase: 109828889.
12. Dihydrofolate <=> Tetrahydrofolate. Tetrahydrofolate + NAD+ <=> Dihydrofolate + NADH + H+ (R00936, EC 1.5.1.3). Catalysed by dihydrofolate reductase / thymidylate synthase: 109830591. Alternatively: Tetrahydrofolate + NADP+ <=> Dihydrofolate + NADPH + H+ (R00939, EC 1.5.1.3). Catalysed by dihydrofolate reductase / thymidylate synthase: 109830591.

Tocopherol/tocotorienol biosynthesis, homogentisate + phytyl/geranylgeranyl-PP => tocopherol/tocotorienol (module M00112, complete in this genome):
1. Phytyl diphosphate + Homogentisate => 2-Methyl-6-phytylquinol. Phytyl diphosphate + Homogentisate <=> 2-Methyl-6-phytylquinol + Diphosphate + CO2 (R07500, EC 2.5.1.115). Catalysed by homogentisate phytyltransferase / homogentisate geranylgeranyltransferase: 109839507, 109839522, 109843662.
2. 2-Methyl-6-phytylquinol => 2,3-Dimethyl-5-phytylquinol. 2-Methyl-6-phytylquinol + S-Adenosyl-L-methionine <=> 2,3-Dimethyl-5-phytylquinol + S-Adenosyl-L-homocysteine (R07501, EC 2.1.1.295). Catalysed by MPBQ/MSBQ methyltransferase: 109833025.
3. 2,3-Dimethyl-5-phytylquinol <=> gamma-Tocopherol (R07502, EC 5.5.1.24). Catalysed by tocopherol cyclase: 109821288.
4. gamma-Tocopherol => alpha-Tocopherol. S-Adenosyl-L-methionine + gamma-Tocopherol <=> S-Adenosyl-L-homocysteine + alpha-Tocopherol (R07236, EC 2.1.1.95). Catalysed by tocopherol O-methyltransferase: 109837030, 109838387.
5. From the product of step 1: 2-Methyl-6-phytylquinol <=> delta-Tocopherol (R07503, EC 5.5.1.24). Catalysed by tocopherol cyclase: 109821288.
6. delta-Tocopherol => beta-Tocopherol. delta-Tocopherol + S-Adenosyl-L-methionine <=> beta-Tocopherol + S-Adenosyl-L-homocysteine (R07504, EC 2.1.1.95). Catalysed by tocopherol O-methyltransferase: 109837030, 109838387.
7. From the substrate of step 1: Geranylgeranyl diphosphate + Homogentisate => 6-Geranylgeranyl-2-methylbenzene-1,4-diol. Geranylgeranyl diphosphate + Homogentisate <=> Diphosphate + 6-Geranylgeranyl-2-methylbenzene-1,4-diol + CO2 (R10708, EC 2.5.1.116). Catalysed by homogentisate phytyltransferase / homogentisate geranylgeranyltransferase: 109839507, 109839522, 109843662.
8. 6-Geranylgeranyl-2-methylbenzene-1,4-diol => 6-Geranylgeranyl-2,3-dimethylbenzene-1,4-diol. S-Adenosyl-L-methionine + 6-Geranylgeranyl-2-methylbenzene-1,4-diol <=> S-Adenosyl-L-homocysteine + 6-Geranylgeranyl-2,3-dimethylbenzene-1,4-diol (R10710, EC 2.1.1.295). Catalysed by MPBQ/MSBQ methyltransferase: 109833025.
9. 6-Geranylgeranyl-2,3-dimethylbenzene-1,4-diol => gamma-Tocotrienol. gamma-Tocotrienol <=> 6-Geranylgeranyl-2,3-dimethylbenzene-1,4-diol (R10624, EC 5.5.1.24). Catalysed by tocopherol cyclase: 109821288.
10. gamma-Tocotrienol => alpha-Tocotrienol. S-Adenosyl-L-methionine + gamma-Tocotrienol <=> S-Adenosyl-L-homocysteine + alpha-Tocotrienol (R10491, EC 2.1.1.95). Catalysed by tocopherol O-methyltransferase: 109837030, 109838387.
11. From the product of step 7: 6-Geranylgeranyl-2-methylbenzene-1,4-diol => delta-Tocotrienol. delta-Tocotrienol <=> 6-Geranylgeranyl-2-methylbenzene-1,4-diol (R10623, EC 5.5.1.24). Catalysed by tocopherol cyclase: 109821288.
12. delta-Tocotrienol => beta-Tocotrienol. S-Adenosyl-L-methionine + delta-Tocotrienol <=> S-Adenosyl-L-homocysteine + beta-Tocotrienol (R10492, EC 2.1.1.95). Catalysed by tocopherol O-methyltransferase: 109837030, 109838387.

Thiamine biosynthesis, plants, AIR (+ NAD+) => TMP/thiamine/TPP (module M00897, complete in this genome):
1. Glycine + NAD+ => ADP-5-ethyl-4-methylthiazole-2-carboxylate. NAD+ + Glycine + [Protein]-L-cysteine <=> ADP-5-ethyl-4-methylthiazole-2-carboxylate + Nicotinamide + [Protein]-dehydroalanine + 3 H2O (R10685, EC 2.4.2.60). Catalysed by cysteine-dependent adenosine diphosphate thiazole synthase: 109827745, 109834756.
2. ADP-5-ethyl-4-methylthiazole-2-carboxylate => 2-(2-Carboxy-4-methylthiazol-5-yl)ethyl phosphate. Reaction R10711.
3. New starting compound: Aminoimidazole ribotide => 4-Amino-2-methyl-5-(phosphooxymethyl)pyrimidine. Aminoimidazole ribotide + S-Adenosyl-L-methionine <=> 4-Amino-2-methyl-5-(phosphooxymethyl)pyrimidine + 5'-Deoxyadenosine + L-Methionine + Formate + CO (R03472, EC 4.1.99.17). Catalysed by phosphomethylpyrimidine synthase: 109829771.
4. 4-Amino-2-methyl-5-(phosphooxymethyl)pyrimidine => 4-Amino-5-hydroxymethyl-2-methylpyrimidine diphosphate. ATP + 4-Amino-2-methyl-5-(phosphooxymethyl)pyrimidine <=> ADP + 4-Amino-5-hydroxymethyl-2-methylpyrimidine diphosphate (R04509, EC 2.7.4.7). Catalysed by hydroxymethylpyrimidine kinase / phosphomethylpyrimidine kinase / thiamine-phosphate diphosphorylase: 109823951.
5. 4-Amino-5-hydroxymethyl-2-methylpyrimidine diphosphate + 2-(2-Carboxy-4-methylthiazol-5-yl)ethyl phosphate => Thiamin monophosphate. 4-Amino-5-hydroxymethyl-2-methylpyrimidine diphosphate + 2-(2-Carboxy-4-methylthiazol-5-yl)ethyl phosphate <=> Thiamin monophosphate + Diphosphate + CO2 (R10712, EC 2.5.1.3). Catalysed by hydroxymethylpyrimidine kinase / phosphomethylpyrimidine kinase / thiamine-phosphate diphosphorylase: 109823951.
6. Thiamin monophosphate => Thiamine. Thiamin monophosphate + H2O <=> Thiamine + Orthophosphate (R02135, EC 3.1.3.100). Catalysed by thiamine phosphate phosphatase / amino-HMP aminohydrolase: 109839392, 109847288.
7. Thiamine => Thiamin diphosphate. ATP + Thiamine <=> AMP + Thiamin diphosphate (R00619, EC 2.7.6.2). Catalysed by thiamine pyrophosphokinase: 109827862.

Pyrimidine ribonucleotide biosynthesis, UMP => UDP/UTP,CDP/CTP (module M00052, complete in this genome):
1. UMP <=> UDP. ATP + UMP <=> ADP + UDP (R00158, EC 2.7.4.14, 2.7.4.22). Catalysed by uridylate kinase: 109824404; UMP-CMP kinase: 109825774, 109837059, 109837482.
2. UDP <=> UTP. ATP + UDP <=> ADP + UTP (R00156, EC 2.7.4.6). Catalysed by nucleoside-diphosphate kinase: 109825501, 109836689, 109839079, 109842111, 109848574.
3. UTP => CTP. ATP + UTP + Ammonia <=> ADP + Orthophosphate + CTP (R00571, EC 6.3.4.2). Catalysed by CTP synthase: 109828846, 109831865, 109840736, 109847492. Alternatively: ATP + UTP + L-Glutamine + H2O <=> ADP + Orthophosphate + CTP + L-Glutamate (R00573, EC 6.3.4.2). Catalysed by CTP synthase: 109828846, 109831865, 109840736, 109847492.
4. CTP <=> CDP. ATP + CDP <=> ADP + CTP (R00570, EC 2.7.4.6). Catalysed by nucleoside-diphosphate kinase: 109825501, 109836689, 109839079, 109842111, 109848574.

NAD biosynthesis, aspartate => quinolinate => NAD (module M00115, complete in this genome):
1. L-Aspartate => Iminoaspartate. L-Aspartate + Oxygen <=> Iminoaspartate + Hydrogen peroxide (R00481, EC 1.4.3.16). Catalysed by L-aspartate oxidase: 109828988.
2. Iminoaspartate => Quinolinate. Quinolinate + 2 H2O + Orthophosphate <=> Iminoaspartate + Glycerone phosphate (R04292, EC 2.5.1.72). Catalysed by quinolinate synthase: 109823657.
3. Quinolinate => Nicotinate D-ribonucleotide. Nicotinate D-ribonucleotide + Diphosphate + CO2 <=> Quinolinate + 5-Phospho-alpha-D-ribose 1-diphosphate (R03348, EC 2.4.2.19). Catalysed by nicotinate-nucleotide pyrophosphorylase (carboxylating): 109836337, 109849572.
4. Nicotinate D-ribonucleotide => Deamino-NAD+. ATP + Nicotinate D-ribonucleotide <=> Diphosphate + Deamino-NAD+ (R03005, EC 2.7.7.1, 2.7.7.18). Catalysed by nicotinamide mononucleotide adenylyltransferase: 109849762.
5. Deamino-NAD+ => NAD+. ATP + Deamino-NAD+ + L-Glutamine + H2O <=> AMP + Diphosphate + NAD+ + L-Glutamate (R00257, EC 6.3.5.1). Catalysed by NAD+ synthase (glutamine-hydrolysing): 109849046.

Coenzyme A biosynthesis, pantothenate => CoA (module M00120, complete in this genome):
1. Pantothenate => D-4'-Phosphopantothenate. ATP + Pantothenate <=> ADP + D-4'-Phosphopantothenate (R03018, EC 2.7.1.33). Catalysed by type II pantothenate kinase: 109820070.
2. D-4'-Phosphopantothenate => (R)-4'-Phosphopantothenoyl-L-cysteine. ATP + D-4'-Phosphopantothenate + L-Cysteine <=> AMP + Diphosphate + (R)-4'-Phosphopantothenoyl-L-cysteine (R04230, EC 6.3.2.51). Catalysed by phosphopantothenate---cysteine ligase (ATP): 109832648.
3. (R)-4'-Phosphopantothenoyl-L-cysteine => Pantetheine 4'-phosphate. (R)-4'-Phosphopantothenoyl-L-cysteine <=> Pantetheine 4'-phosphate + CO2 (R03269, EC 4.1.1.36). Catalysed by phosphopantothenoylcysteine decarboxylase: 109823774, 109830501.
4. Pantetheine 4'-phosphate => Dephospho-CoA. ATP + Pantetheine 4'-phosphate <=> Diphosphate + Dephospho-CoA (R03035, EC 2.7.7.3). Catalysed by pantetheine-phosphate adenylyltransferase: 109850954.
5. Dephospho-CoA => CoA. ATP + Dephospho-CoA <=> ADP + CoA (R00130, EC 2.7.1.24). Catalysed by dephospho-CoA kinase: 109822255.

Biotin biosynthesis, pimeloyl-ACP/CoA => biotin (module M00123, complete in this genome):
1. Pimeloyl-[acyl-carrier protein] => 8-Amino-7-oxononanoate. Pimeloyl-[acyl-carrier protein] + L-Alanine <=> 8-Amino-7-oxononanoate + Acyl-carrier protein + CO2 (R10124, EC 2.3.1.47). Catalysed by 8-amino-7-oxononanoate synthase: 109825368.
2. New starting compound: Pimeloyl-CoA => 8-Amino-7-oxononanoate. Pimeloyl-CoA + L-Alanine <=> 8-Amino-7-oxononanoate + CoA + CO2 (R03210, EC 2.3.1.47). Catalysed by 8-amino-7-oxononanoate synthase: 109825368.
3. 8-Amino-7-oxononanoate => 7,8-Diaminononanoate. S-Adenosyl-L-methionine + 8-Amino-7-oxononanoate <=> S-Adenosyl-4-methylthio-2-oxobutanoate + 7,8-Diaminononanoate (R03231, EC 2.6.1.62). Catalysed by bifunctional dethiobiotin synthetase / spermidine---8-amino-7-oxononanoate transaminase: 109842617.
4. 7,8-Diaminononanoate => Dethiobiotin. ATP + 7,8-Diaminononanoate + CO2 <=> ADP + Orthophosphate + Dethiobiotin (R03182, EC 6.3.3.3). Catalysed by bifunctional dethiobiotin synthetase / spermidine---8-amino-7-oxononanoate transaminase: 109842617.
5. Dethiobiotin => Biotin. Dethiobiotin + Sulfur donor + 2 S-Adenosyl-L-methionine + 2 e- + 2 H+ <=> Biotin + 2 L-Methionine + 2 5'-Deoxyadenosine (R01078, EC 2.8.1.6). Catalysed by biotin synthase: 109825177.

Adenine ribonucleotide biosynthesis, IMP => ADP,ATP (module M00049, complete in this genome):
1. IMP => N6-(1,2-Dicarboxyethyl)-AMP. GTP + IMP + L-Aspartate <=> GDP + Orthophosphate + N6-(1,2-Dicarboxyethyl)-AMP (R01135, EC 6.3.4.4). Catalysed by adenylosuccinate synthase: 109820977, 109823961.
2. N6-(1,2-Dicarboxyethyl)-AMP => AMP. N6-(1,2-Dicarboxyethyl)-AMP <=> Fumarate + AMP (R01083, EC 4.3.2.2). Catalysed by adenylosuccinate lyase: 109826187, 109828005, 109845813, 109845841, 109845845, 109845850, 109845940, 109846021.
3. AMP => ADP. ATP + AMP <=> 2 ADP (R00127, EC 2.7.4.3). Catalysed by adenylate kinase: 109819601, 109824456, 109825736, 109831586, 109836682, 109836834, 109841195, 109843332; adenylate kinase: 109828220, 109837496.
4. ADP => ATP. ATP + NDP <=> ADP + Nucleoside triphosphate (R00331, EC 2.7.4.6). Catalysed by nucleoside-diphosphate kinase: 109825501, 109836689, 109839079, 109842111, 109848574.

C1-unit interconversion, prokaryotes (module M00140, complete in this genome):
1. Tetrahydrofolate => 5,10-Methylenetetrahydrofolate. 5,10-Methylenetetrahydrofolate + Glycine + H2O <=> Tetrahydrofolate + L-Serine (R00945, EC 2.1.2.1). Catalysed by glycine hydroxymethyltransferase: 109819602, 109823616, 109823664, 109826783, 109830315, 109831518, 109844339.
2. 5,10-Methylenetetrahydrofolate <=> 5,10-Methenyltetrahydrofolate. 5,10-Methylenetetrahydrofolate + NADP+ <=> 5,10-Methenyltetrahydrofolate + NADPH (R01220, EC 1.5.1.5). Catalysed by methylenetetrahydrofolate dehydrogenase (NADP+) / methenyltetrahydrofolate cyclohydrolase: 109820501, 109826823, 109827137.
3. 5,10-Methenyltetrahydrofolate <=> 10-Formyltetrahydrofolate. 5,10-Methenyltetrahydrofolate + H2O <=> 10-Formyltetrahydrofolate + H+ (R01655, EC 3.5.4.9). Catalysed by methylenetetrahydrofolate dehydrogenase (NADP+) / methenyltetrahydrofolate cyclohydrolase: 109820501, 109826823, 109827137.
4. 10-Formyltetrahydrofolate => Tetrahydrofolate. Tetrahydrofolate + Formate + ATP <=> ADP + Orthophosphate + 10-Formyltetrahydrofolate (R00943, EC 6.3.4.3). Catalysed by formate--tetrahydrofolate ligase: 109844310.

Lipoic acid biosynthesis, plants and bacteria, octanoyl-ACP => dihydrolipoyl-E2/H (module M00881, complete in this genome):
1. Octanoyl-[acp] => [Lipoyl-carrier protein E2]-N6-octanoyl-L-lysine. Octanoyl-[acp] + Lipoyl-carrier protein E2 <=> [Lipoyl-carrier protein E2]-N6-octanoyl-L-lysine + Acyl-carrier protein (R12427, EC 2.3.1.181). Catalysed by lipoyl(octanoyl) transferase: 109833233.
2. [Lipoyl-carrier protein E2]-N6-octanoyl-L-lysine => Enzyme N6-(dihydrolipoyl)lysine. [Lipoyl-carrier protein E2]-N6-octanoyl-L-lysine + [Fe-S] cluster scaffold protein carrying a [4Fe-4S]2+ cluster + 2 S-Adenosyl-L-methionine + 2 Reduced [2Fe-2S] ferredoxin + 8 H+ <=> Enzyme N6-(dihydrolipoyl)lysine + [Fe-S] cluster scaffold protein + 2 Hydrogen sulfide + 4 Fe2+ + 2 L-Methionine + 2 5'-Deoxyadenosine + 2 Oxidized [2Fe-2S] ferredoxin (R12423, EC 2.8.1.8). Catalysed by lipoyl synthase: 109833075, 109833939.
3. From the substrate of step 1: Octanoyl-[acp] => [Glycine cleavage system H]-N6-octanoyl-L-lysine. Octanoyl-[acp] + Glycine cleavage system H <=> [Glycine cleavage system H]-N6-octanoyl-L-lysine + Acyl-carrier protein (R12428, EC 2.3.1.181). Catalysed by lipoyl(octanoyl) transferase: 109833233; lipoyl(octanoyl) transferase 2: 109843568, 109848978.
4. [Glycine cleavage system H]-N6-octanoyl-L-lysine => Dihydrolipoylprotein. [Glycine cleavage system H]-N6-octanoyl-L-lysine + [Fe-S] cluster scaffold protein carrying a [4Fe-4S]2+ cluster + 2 S-Adenosyl-L-methionine + 2 Reduced [2Fe-2S] ferredoxin + 8 H+ <=> Dihydrolipoylprotein + [Fe-S] cluster scaffold protein + 2 Hydrogen sulfide + 4 Fe2+ + 2 L-Methionine + 2 5'-Deoxyadenosine + 2 Oxidized [2Fe-2S] ferredoxin (R12424, EC 2.8.1.8). Catalysed by lipoyl synthase: 109833075, 109833939.

Glutathione biosynthesis, glutamate => glutathione (module M00118, complete in this genome):
1. L-Glutamate => gamma-L-Glutamyl-L-cysteine. ATP + L-Glutamate + L-Cysteine <=> ADP + Orthophosphate + gamma-L-Glutamyl-L-cysteine (R00894, EC 6.3.2.2). Catalysed by glutamate---cysteine ligase: 109850880.
